Path2Models BMID000000142024: Tryptophan metabolism
Organism: Helicobacter pylori (strain P12)
4 reactions and 4 genes.
The model assigns no subsystems; reactions are grouped by the KEGG pathway of their KEGG reaction, so a group may be only a fragment of its pathway. Arrows are two-way because the pipeline did not curate directions.

1. Acetyl-CoA:acetyl-CoA C-acetyltransferase, EC 2.3.1.16, 2.3.1.9
   CoA + acetoacetyl-CoA(4-) <-> 2 acetyl-CoA(4-)  (intracellular)
   Genes: HPP12_0701

2. R02670, EC 1.11.1.21, 1.11.1.6
   2 H(+) + 2 hydrogen peroxide + 2 superoxide + Cinnavalininate <-> 2 3-hydroxyanthranilate + 4 dioxygen  (intracellular)
   Genes: HPP12_0492 or HPP12_0875

3. Indole-3-acetamide amidohydrolase, EC 3.5.1.4
   H2O + indole-3-acetamide <-> NH4(+) + indole-3-acetate  (intracellular)
   Genes: HPP12_0293

4. R04293
   H2O + quinolinate(2-) <-> cis,cis-2-amino-3-(3-oxoprop-1-enyl)but-2-enedioate  (intracellular)